One subsystem of AGORA2 Staphylococcus aureus subsp aureus VRS3a, a genome-scale metabolic model of Staphylococcus aureus subsp aureus VRS3a, version 2.01: 4 reactions and 3 genes.

reaction | equation | compartment | EC | gene rule | PMID
Aminobutyraldehyde Dehydrogenase | 4-Aminobutanal + Water + Nicotinamide adenine dinucleotide → 4-Aminobutanoate + 2 proton + Nicotinamide adenine dinucleotide - reduced | cytosol | 1.2.1.-, 1.2.1.19, 1.2.1.3 | MQE_RS14085 or MQE_RS14785 | -
4-Aminobutyraldehyde:nad[c]+ oxidoreductase | 4-Aminobutanal + Water + Nicotinamide adenine dinucleotide phosphate ⇌ 4-Aminobutanoate + 2 proton + Nicotinamide adenine dinucleotide phosphate - reduced | cytosol | 1.2.1.3 | MQE_RS14785 or MQE_RS14085 | -
Aspartate 1-Decarboxylase | L-aspartate + proton → beta-alanine + Carbon dioxide | cytosol | 4.1.1.11, 4.1.1.15 | 1116216.3.2378.peg | -
Beta-Aminopropion Aldehyde:NAD+ Oxidoreductase | beta-Aminopropion aldehyde + Water + Nicotinamide adenine dinucleotide → beta-alanine + 2 proton + Nicotinamide adenine dinucleotide - reduced | cytosol | - | MQE_RS14785 or MQE_RS14085 | -

Subsystem: Beta-alanine metabolism